A KEGG organism pathway
Organism: Apilactobacillus apisilvae (Prokaryotes > Bacteria > Bacilli > Apilactobacillus)
Genes are placed on KEGG's reference pathway by orthology. The organism may not use every step.

Reaction sequence 1:
1. beta-D-Glucose 6-phosphate <=> D-Glucono-1,5-lactone 6-phosphate. beta-D-Glucose 6-phosphate + NADP+ <=> D-Glucono-1,5-lactone 6-phosphate + NADPH + H+ (R02736, EC 1.1.1.363, 1.1.1.49). Catalysed by glucose-6-phosphate 1-dehydrogenase: zwf (MOO46_05005). Alternatively: beta-D-Glucose 6-phosphate + NAD+ <=> D-Glucono-1,5-lactone 6-phosphate + NADH + H+ (R10907, EC 1.1.1.363). Catalysed by glucose-6-phosphate 1-dehydrogenase: zwf.
2. D-Glucono-1,5-lactone 6-phosphate <=> 6-Phospho-D-gluconate. D-Glucono-1,5-lactone 6-phosphate + H2O <=> 6-Phospho-D-gluconate (R02035, EC 3.1.1.31). Catalysed by 6-phosphogluconolactonase: MOO46_03990.
3. 6-Phospho-D-gluconate <=> D-Ribulose 5-phosphate. 6-Phospho-D-gluconate + NADP+ <=> D-Ribulose 5-phosphate + CO2 + NADPH + H+ (R01528, EC 1.1.1.44). Catalysed by 6-phosphogluconate dehydrogenase: gndA (MOO46_05010). Alternatively: 6-Phospho-D-gluconate + NAD+ <=> D-Ribulose 5-phosphate + CO2 + NADH + H+ (R10221, EC 1.1.1.343). Catalysed by 6-phosphogluconate dehydrogenase: gndA.

Reaction sequence 2:
1. D-Fructose 6-phosphate <=> D-arabino-Hex-3-ulose 6-phosphate. D-arabino-Hex-3-ulose 6-phosphate <=> D-Fructose 6-phosphate (R05339, EC 5.3.1.27). Catalysed by 6-phospho-3-hexuloisomerase: MOO46_01975.
2. D-arabino-Hex-3-ulose 6-phosphate <=> D-Ribulose 5-phosphate. D-Ribulose 5-phosphate + Formaldehyde <=> D-arabino-Hex-3-ulose 6-phosphate (R05338, EC 4.1.2.43). Catalysed by 3-hexulose-6-phosphate synthase: hxlA (MOO46_01980).
3. D-Ribulose 5-phosphate <=> D-Ribose 5-phosphate. D-Ribose 5-phosphate <=> D-Ribulose 5-phosphate (R01056, EC 5.3.1.6). Catalysed by ribose 5-phosphate isomerase A: rpiA (MOO46_00025).

Reaction sequence 3:
1. Acetyl-CoA <=> Acetyl phosphate. Acetyl-CoA + Orthophosphate <=> CoA + Acetyl phosphate (R00230, EC 2.3.1.8). Catalysed by phosphate acetyltransferase: pta (MOO46_00375).
2. Acetyl phosphate <=> Acetate. ATP + Acetate <=> ADP + Acetyl phosphate (R00315, EC 2.7.2.1). Catalysed by acetate kinase: MOO46_01030.

Reaction sequence 4 (genes listed for only part of it):
1. beta-D-Glucose 6-phosphate <=> D-Glucono-1,5-lactone 6-phosphate. Reaction R02736 (zwf), as in step 1 of reaction sequence 1. Alternatively: Reaction R10907 (zwf), as in step 1 of reaction sequence 1.
2. D-Glucono-1,5-lactone 6-phosphate <=> 6-Phospho-D-gluconate. Reaction R02035 (MOO46_03990), as in step 2 of reaction sequence 1.
3. 6-Phospho-D-gluconate <=> D-Ribulose 5-phosphate. Reaction R01528 (gndA), as in step 3 of reaction sequence 1. Alternatively: Reaction R10221 (gndA), as in step 3 of reaction sequence 1.
4. D-Ribulose 5-phosphate <=> D-Xylulose 5-phosphate (R01529, EC 5.1.3.1). Catalysed by ribulose-phosphate 3-epimerase: rpe (MOO46_01695).
5. From the product of step 3: D-Ribulose 5-phosphate <=> D-Ribose 5-phosphate. Reaction R01056 (rpiA), as in step 3 of reaction sequence 2.
6. D-Ribose 5-phosphate + D-Xylulose 5-phosphate <=> Sedoheptulose 7-phosphate + D-Glyceraldehyde 3-phosphate. Reaction R01641. No gene is listed for this step.
7. Sedoheptulose 7-phosphate + D-Glyceraldehyde 3-phosphate <=> D-Erythrose 4-phosphate + D-Fructose 6-phosphate. Reaction R08575. No gene is listed for this step.
8. D-Erythrose 4-phosphate + D-Xylulose 5-phosphate <=> D-Fructose 6-phosphate + D-Glyceraldehyde 3-phosphate. Reaction R01067. No gene is listed for this step.
9. D-Fructose 6-phosphate <=> alpha-D-Glucose 6-phosphate. alpha-D-Glucose 6-phosphate <=> D-Fructose 6-phosphate (R13199, EC 5.3.1.9). Catalysed by glucose-6-phosphate isomerase: MOO46_06335.
10. alpha-D-Glucose 6-phosphate <=> beta-D-Glucose 6-phosphate (R02739, EC 5.3.1.9). Catalysed by glucose-6-phosphate isomerase: MOO46_06335.

Further reactions:
  Acetyl-CoA <=> Malonyl-CoA. ATP + Acetyl-CoA + HCO3- <=> ADP + Orthophosphate + Malonyl-CoA (R00742, EC 6.4.1.2). Catalysed by acetyl-CoA carboxylase, biotin carboxylase subunit: MOO46_04325; acetyl-CoA carboxylase carboxyl transferase subunit alpha: MOO46_04315; acetyl-CoA carboxylase carboxyl transferase subunit beta: MOO46_04320; acetyl-CoA carboxylase biotin carboxyl carrier protein: MOO46_04335.
  Fumarate <=> (S)-Malate. (S)-Malate <=> Fumarate + H2O (R01082, EC 4.2.1.2). Catalysed by fumarate hydratase, class II: MOO46_06610.
  Acetoacetyl-CoA <=> Acetyl-CoA. 2 Acetyl-CoA <=> CoA + Acetoacetyl-CoA (R00238, EC 2.3.1.9). Catalysed by acetyl-CoA C-acetyltransferase: MOO46_05040.
  2-Hydroxymuconate <=> gamma-Oxalocrotonate (R03966, EC 5.3.2.6). Catalysed by 4-oxalocrotonate tautomerase: MOO46_01810.
  2-Hydroxy-5-methyl-cis,cis-muconate <=> 2-Oxo-5-methyl-cis-muconate (R05389, EC 5.3.2.6). Catalysed by 4-oxalocrotonate tautomerase: MOO46_01810.
  Phosphoenolpyruvate <=> Oxaloacetate. Orthophosphate + Oxaloacetate <=> H2O + Phosphoenolpyruvate + CO2 (R00345, EC 4.1.1.31). Catalysed by phosphoenolpyruvate carboxylase: ppcA (MOO46_04070).
  3-Phospho-D-glycerate <=> 3-Phospho-D-glyceroyl phosphate. ATP + 3-Phospho-D-glycerate <=> ADP + 3-Phospho-D-glyceroyl phosphate (R01512, EC 2.7.2.3). Catalysed by phosphoglycerate kinase: MOO46_00335.
  3-Phospho-D-glyceroyl phosphate <=> D-Glyceraldehyde 3-phosphate. D-Glyceraldehyde 3-phosphate + Orthophosphate + NAD+ <=> 3-Phospho-D-glyceroyl phosphate + NADH + H+ (R01061, EC 1.2.1.12). Catalysed by glyceraldehyde 3-phosphate dehydrogenase (phosphorylating): gap (MOO46_00330), gap (MOO46_05605).
  D-Glyceraldehyde 3-phosphate <=> Glycerone phosphate (R01015, EC 5.3.1.1). Catalysed by triosephosphate isomerase (TIM): tpiA (MOO46_00340).
  Glycine <=> L-Serine. 5,10-Methylenetetrahydrofolate + Glycine + H2O <=> Tetrahydrofolate + L-Serine (R00945, EC 2.1.2.1). Catalysed by glycine hydroxymethyltransferase: MOO46_00505, MOO46_00615.
  2-Phospho-D-glycerate <=> Phosphoenolpyruvate. 2-Phospho-D-glycerate <=> Phosphoenolpyruvate + H2O (R00658, EC 4.2.1.11). Catalysed by enolase 1/2/3: eno (MOO46_00345).
  Formate + Tetrahydrofolate <=> 10-Formyltetrahydrofolate. Tetrahydrofolate + Formate + ATP <=> ADP + Orthophosphate + 10-Formyltetrahydrofolate (R00943, EC 6.3.4.3). Catalysed by formate--tetrahydrofolate ligase: MOO46_01920.
  10-Formyltetrahydrofolate <=> 5,10-Methenyltetrahydrofolate. 5,10-Methenyltetrahydrofolate + H2O <=> 10-Formyltetrahydrofolate + H+ (R01655, EC 3.5.4.9). Catalysed by methylenetetrahydrofolate dehydrogenase (NADP+) / methenyltetrahydrofolate cyclohydrolase: MOO46_01620.
  5,10-Methenyltetrahydrofolate <=> 5,10-Methylenetetrahydrofolate. 5,10-Methylenetetrahydrofolate + NADP+ <=> 5,10-Methenyltetrahydrofolate + NADPH (R01220, EC 1.5.1.5). Catalysed by methylenetetrahydrofolate dehydrogenase (NADP+) / methenyltetrahydrofolate cyclohydrolase: MOO46_01620.
  L-Aspartate <=> 4-Phospho-L-aspartate. ATP + L-Aspartate <=> ADP + 4-Phospho-L-aspartate (R00480, EC 2.7.2.4). Catalysed by aspartate kinase: MOO46_04055.
  4-Phospho-L-aspartate <=> L-Aspartate 4-semialdehyde. L-Aspartate 4-semialdehyde + Orthophosphate + NADP+ <=> 4-Phospho-L-aspartate + NADPH + H+ (R02291, EC 1.2.1.11). Catalysed by aspartate-semialdehyde dehydrogenase: MOO46_04020.
  Pyruvate <=> Phosphoenolpyruvate. ATP + Pyruvate <=> ADP + Phosphoenolpyruvate (R00200, EC 2.7.1.40). Catalysed by pyruvate kinase: pyk (MOO46_02260).
  D-Fructose 6-phosphate <=> D-Erythrose 4-phosphate. D-Fructose 6-phosphate + Orthophosphate <=> Acetyl phosphate + D-Erythrose 4-phosphate + H2O (R00761, EC 4.1.2.22). Catalysed by xylulose-5-phosphate/fructose-6-phosphate phosphoketolase: MOO46_04730.
  D-Ribose 5-phosphate <=> 5-Phospho-alpha-D-ribose 1-diphosphate. ATP + D-Ribose 5-phosphate <=> AMP + 5-Phospho-alpha-D-ribose 1-diphosphate (R01049, EC 2.7.6.1). Catalysed by ribose-phosphate pyrophosphokinase: MOO46_02805, MOO46_07050.
  L-Serine <=> 5,10-Methylenetetrahydromethanopterin. L-Serine + 5,6,7,8-Tetrahydromethanopterin <=> 5,10-Methylenetetrahydromethanopterin + Glycine + H2O (R09099, EC 2.1.2.1). Catalysed by glycine hydroxymethyltransferase: MOO46_00505, MOO46_00615.
  2-Phospho-D-glycerate <=> 3-Phospho-D-glycerate (R01518, EC 5.4.2.11). Catalysed by 2,3-bisphosphoglycerate-dependent phosphoglycerate mutase: MOO46_00015, MOO46_06920.
  alpha-D-Glucose 6-phosphate <=> beta-D-Fructose 6-phosphate (R02740, EC 5.3.1.9). Catalysed by glucose-6-phosphate isomerase: MOO46_06335.
  D-Gluconic acid <=> 6-Phospho-D-gluconate. ATP + D-Gluconic acid <=> ADP + 6-Phospho-D-gluconate (R01737, EC 2.7.1.12). Catalysed by gluconokinase: gntK (MOO46_03260).
  L-Aspartate 4-semialdehyde <=> (2S,4S)-4-Hydroxy-2,3,4,5-tetrahydrodipicolinate. L-Aspartate 4-semialdehyde + Pyruvate <=> (2S,4S)-4-Hydroxy-2,3,4,5-tetrahydrodipicolinate + H2O (R10147, EC 4.3.3.7). Catalysed by 4-hydroxy-tetrahydrodipicolinate synthase: dapA (MOO46_04035).
  Ammonia <=> L-Glutamine. ATP + L-Glutamate + Ammonia <=> ADP + Orthophosphate + L-Glutamine (R00253, EC 6.3.1.2). Catalysed by glutamine synthetase: glnA (MOO46_01575).
  3'-Phosphoadenylyl sulfate <=> Adenylyl sulfate. 3'-Phosphoadenylyl sulfate + H2O <=> Adenylyl sulfate + Orthophosphate (R00508, EC 3.1.3.7). Catalysed by bifunctional oligoribonuclease and PAP phosphatase NrnA: MOO46_00910.
  D-Glucose 1-phosphate <=> UDP-glucose. UTP + D-Glucose 1-phosphate <=> Diphosphate + UDP-glucose (R00289, EC 2.7.7.9). Catalysed by UTP--glucose-1-phosphate uridylyltransferase: galU (MOO46_00290).
  (R)-Lactate <=> Pyruvate. (R)-Lactate + NAD+ <=> Pyruvate + NADH + H+ (R00704, EC 1.1.1.28). Catalysed by D-lactate dehydrogenase: MOO46_05320.
  Ethanol <=> Acetaldehyde. Ethanol + NAD+ <=> Acetaldehyde + NADH + H+ (R00754, EC 1.1.1.1). Catalysed by alcohol dehydrogenase, propanol-preferring: adhP (MOO46_01455).
  beta-D-Glucose <=> D-Glucono-1,5-lactone. beta-D-Glucose + NAD+ <=> D-Glucono-1,5-lactone + NADH + H+ (R01520, EC 1.1.1.47). Catalysed by glucose 1-dehydrogenase: MOO46_00470.
  beta-D-Glucose <=> D-Glucono-1,5-lactone. beta-D-Glucose + NADP+ <=> D-Glucono-1,5-lactone + NADPH + H+ (R01521, EC 1.1.1.47). Catalysed by glucose 1-dehydrogenase: MOO46_00470.
  beta-D-Glucose <=> beta-D-Glucose 6-phosphate. ATP + beta-D-Glucose <=> ADP + beta-D-Glucose 6-phosphate (R01600, EC 2.7.1.2). Catalysed by glucokinase: MOO46_01550.
  alpha-D-Glucose <=> alpha-D-Glucose 6-phosphate. ATP + alpha-D-Glucose <=> ADP + alpha-D-Glucose 6-phosphate (R01786, EC 2.7.1.2). Catalysed by glucokinase: MOO46_01550.
  D-Glucose 1-phosphate <=> alpha-D-Glucose 6-phosphate (R00959, EC 5.4.2.2). Catalysed by phosphoglucomutase: MOO46_04370.
  Benzoyl phosphate <=> Benzoate. Benzoyl phosphate + H2O <=> Benzoate + Orthophosphate (R01421, EC 3.6.1.7). Catalysed by acylphosphatase: MOO46_01475.
  L-Homoserine <=> O-Phospho-L-homoserine. ATP + L-Homoserine <=> ADP + O-Phospho-L-homoserine (R01771, EC 2.7.1.39). Catalysed by homoserine kinase: thrB (MOO46_07300).
  (S)-Lactate <=> Pyruvate. (S)-Lactate + NAD+ <=> Pyruvate + NADH + H+ (R00703, EC 1.1.1.27). Catalysed by L-lactate dehydrogenase: MOO46_01260, MOO46_07145.
  (S)-Lactate <=> (S)-Malate. (S)-Malate <=> (S)-Lactate + CO2 (R11074, EC 4.1.1.101). Catalysed by malolactic enzyme: MOO46_06125.
  LL-2,6-Diaminoheptanedioate <=> meso-2,6-Diaminoheptanedioate (R02735, EC 5.1.1.7). Catalysed by diaminopimelate epimerase: dapF (MOO46_04060).
  meso-2,6-Diaminoheptanedioate <=> L-Lysine. meso-2,6-Diaminoheptanedioate <=> L-Lysine + CO2 (R00451, EC 4.1.1.20). Catalysed by diaminopimelate decarboxylase: lysA (MOO46_04050).
  2,3,4,5-Tetrahydrodipicolinate <=> (2S,4S)-4-Hydroxy-2,3,4,5-tetrahydrodipicolinate. 2,3,4,5-Tetrahydrodipicolinate + NAD+ + H2O <=> (2S,4S)-4-Hydroxy-2,3,4,5-tetrahydrodipicolinate + NADH + H+ (R04198, EC 1.17.1.8). Catalysed by 4-hydroxy-tetrahydrodipicolinate reductase: dapB (MOO46_04030).
  2,3,4,5-Tetrahydrodipicolinate <=> (2S,4S)-4-Hydroxy-2,3,4,5-tetrahydrodipicolinate. 2,3,4,5-Tetrahydrodipicolinate + NADP+ + H2O <=> (2S,4S)-4-Hydroxy-2,3,4,5-tetrahydrodipicolinate + NADPH + H+ (R04199, EC 1.17.1.8). Catalysed by 4-hydroxy-tetrahydrodipicolinate reductase: dapB.
  2,3,4,5-Tetrahydrodipicolinate <=> N-Succinyl-2-L-amino-6-oxoheptanedioate. Succinyl-CoA + 2,3,4,5-Tetrahydrodipicolinate + H2O <=> CoA + N-Succinyl-2-L-amino-6-oxoheptanedioate (R04365, EC 2.3.1.117). Catalysed by 2,3,4,5-tetrahydropyridine-2,6-dicarboxylate N-succinyltransferase: dapD (MOO46_04045).
  trans-3-Chloro-2-propene-1-ol <=> trans-3-Chloroallyl aldehyde. trans-3-Chloro-2-propene-1-ol + NAD+ <=> trans-3-Chloroallyl aldehyde + NADH + H+ (R05233, EC 1.1.1.1). Catalysed by alcohol dehydrogenase, propanol-preferring: adhP.
  cis-3-Chloro-2-propene-1-ol <=> cis-3-Chloroallyl aldehyde. cis-3-Chloro-2-propene-1-ol + NAD+ <=> cis-3-Chloroallyl aldehyde + NADH + H+ (R05234, EC 1.1.1.1). Catalysed by alcohol dehydrogenase, propanol-preferring: adhP.
  1-Hydroxymethylnaphthalene <=> 1-Naphthaldehyde. 1-Hydroxymethylnaphthalene + NAD+ <=> 1-Naphthaldehyde + NADH + H+ (R06917, EC 1.1.1.1). Catalysed by alcohol dehydrogenase, propanol-preferring: adhP.
  (2-Naphthyl)methanol <=> 2-Naphthaldehyde. (2-Naphthyl)methanol + NAD+ <=> 2-Naphthaldehyde + NADH + H+ (R06927, EC 1.1.1.1). Catalysed by alcohol dehydrogenase, propanol-preferring: adhP.

This pathway is Microbial metabolism in diverse environments - Apilactobacillus apisilvae.
KEGG pathway aapi01120
Class: Pathway map

Modules complete in this genome:
  Pentose phosphate pathway, oxidative phase, glucose-6P => ribulose-5P (M00006)
  Phosphate acetyltransferase-acetate kinase pathway, acetyl-CoA => acetate (M00579)
  Pentose phosphate pathway, archaea, fructose-6P => ribose-5P (M00580)
